AGORA 1.03 Fusobacterium nucleatum subsp. vincentii 4_1_13: Starch and sucrose metabolism
Organism: Fusobacterium nucleatum subsp. vincentii 4_1_13
6 reactions and 3 genes.

1. Amylomaltase (maltotriose), EC 2.4.1.25
   Maltose + maltotriose -> D-glucose + Maltotetraose  (cytosol)
   Genes: 469606.3.peg.1271

2. Amylomaltase (maltotetraose), EC 2.4.1.25
   Maltose + Maltotetraose -> D-glucose + maltopentaose  (cytosol)
   Genes: 469606.3.peg.1271

3. Amylomaltase (maltopentaose), EC 2.4.1.25
   Maltose + maltopentaose -> D-glucose + Maltohexaose  (cytosol)
   Genes: 469606.3.peg.1271

4. Amylomaltase (maltohexaose), EC 2.4.1.25
   Maltose + Maltohexaose -> D-glucose + maltoheptaose  (cytosol)
   Genes: 469606.3.peg.1271

5. Glycogen phosphorylase
   Glycogen + proton + hydrogenphosphate <-> D-Glucose 1-phosphate + glycogen(n-1)  (cytosol)
   Genes: 469606.3.peg.1270

6. Glycogen synthase ADPGlc
   ADP alpha-D-glucoside(2-) + glycogen(n-1) <-> ADP + Glycogen  (cytosol)
   Genes: 469606.3.peg.1266